Cardiolipin Biosynthesis CL(10:0/12:0/a-13:0/i-20:0) (SMP0176698)

Organism: Homo sapiens
Category: Metabolic

Summary
Cardiolipin (CL) is an important component of the inner mitochondrial membrane where it constitutes about 20% of the total lipid composition. It is essential for the optimal function of numerous enzymes that are involved in mitochondrial energy metabolism (Wikipedia). Cardiolipin biosynthesis occurs mainly in the mitochondria, but there also exists an alternative synthesis route for CDP-diacylglycerol that takes place in the endoplasmic reticulum. This second route may supplement this pathway. All membrane-localized enzymes are coloured dark green in the image. First, dihydroxyacetone phosphate (or glycerone phosphate) from glycolysis is used by the cytosolic enzyme glycerol-3-phosphate dehydrogenase [NAD(+)] to synthesize sn-glycerol 3-phosphate. Second, the mitochondrial outer membrane enzyme glycerol-3-phosphate acyltransferase esterifies an acyl-group to the sn-1 position of sn-glycerol 3-phosphate to form 1-acyl-sn-glycerol 3-phosphate (lysophosphatidic acid or LPA). Third, the enzyme 1-acyl-sn-glycerol-3-phosphate acyltransferase converts LPA into phosphatidic acid (PA or 1,2-diacyl-sn-glycerol 3-phosphate) by esterifying an acyl-group to the sn-2 position of the glycerol backbone. PA is then transferred to the inner mitochondrial membrane to continue cardiolipin synthesis. Fourth, magnesium-dependent phosphatidate cytidylyltransferase catalyzes the conversion of PA into CDP-diacylglycerol. Fifth, CDP-diacylglycerol--glycerol-3-phosphate 3-phosphatidyltransferase synthesizes phosphatidylglycerophosphate (PGP). Sixth, phosphatidylglycerophosphatase and protein-tyrosine phosphatase dephosphorylates PGP to form phosphatidylglycerol (PG). Last, cardiolipin synthase catalyzes the synthesis of cardiolipin by transferring a phosphatidyl group from a second CDP-diacylglycerol to PG. It requires a divalent metal cation cofactor.

Proteins
Glycerol-3-phosphate dehydrogenase [NAD(+)], cytoplasmic (GPD1, P21695); 1-Acyl-sn-glycerol-3-phosphate acyltransferase epsilon (AGPAT5, Q9NUQ2); Phosphatidate cytidylyltransferase 2 (CDS2, O95674); CDP-diacylglycerol--glycerol-3-phosphate 3-phosphatidyltransferase, mitochondrial (PGS1, Q32NB8); Phosphatidylglycerophosphatase and protein-tyrosine phosphatase 1 (PTPMT1, Q8WUK0); Cardiolipin synthase (CRLS1, Q9UJA2); Glycerol-3-phosphate acyltransferase

Genes in the diagram
GPAM

Metabolites
CDP-DG(10:0/12:0); CDP-DG(a-13:0/i-20:0); Coenzyme A; Cytidine monophosphate; Cytidine triphosphate; Decanoyl-CoA; Dihydroxyacetone phosphate; Glycerol 3-phosphate; Hydrogen Ion; Lauroyl-CoA; LysoPA(10:0/0:0); NAD; NADH; PA(10:0/12:0); PG(16:0/16:0); PGP(10:0/12:0); Phosphate; Pyrophosphate; Water

Reactions among these elements
1. Dihydroxyacetone phosphate + NADH => Glycerol 3-phosphate + NAD; catalyst: Glycerol-3-phosphate dehydrogenase [NAD(+)], cytoplasmic (GPD1)
2. Decanoyl-CoA + Glycerol 3-phosphate => Coenzyme A + LysoPA(10:0/0:0); catalyst: Glycerol-3-phosphate acyltransferase (GPAM), glycerol-3-phosphate acyltransferase
3. LysoPA(10:0/0:0) + Lauroyl-CoA => Coenzyme A + PA(10:0/12:0); catalyst: 1-Acyl-sn-glycerol-3-phosphate acyltransferase epsilon

References
PMID 16678169, PMID 21173190, PMID 22409430, PMID 16460752, PMID 24549054, PMID 7772607, PMID 14702039, PMID 17974005